NT5046 (franciscozorrilla/melanie_screen_GEMs): Tyrosine, Tryptophan, and Phenylalanine Metabolism
Organism: an organism or community that the file does not name
20 reactions and 25 genes.
The model file names no subsystems; reactions are grouped by the subsystem or pathway that their identifiers have in BiGG, VMH, KEGG or MetaCyc, so a group may be only a fragment of its pathway.

- D-Erythrose 4-phosphate + H2O + Phosphoenolpyruvate -> 2-Dehydro-3-deoxy-D-arabino-heptonate 7-phosphate + Phosphate in the cytosol. 3-deoxy-D-arabino-heptulosonate 7-phosphate synthetase (EC 2.5.1.54), encoded by NZ_CP027002_1_3356 or NZ_CP027002_1_417.
- 2-Dehydro-3-deoxy-D-arabino-heptonate 7-phosphate -> 3-Dehydroquinate + Phosphate in the cytosol. 3-dehydroquinate synthase (EC 4.2.3.4), encoded by NZ_CP027002_1_3355.
- 3-Dehydroquinate -> 3-Dehydroshikimate + H2O in the cytosol. 3-dehydroquinate dehydratase, irreversible (EC 4.2.1.10), encoded by NZ_CP027002_1_1690.
- 3-Dehydroshikimate + H+ + NADPH <-> NADP+ + Shikimate in the cytosol. Shikimate dehydrogenase (EC 1.1.1.282), encoded by NZ_CP027002_1_1545 or NZ_CP027002_1_3354.
- ATP + Shikimate -> ADP + H+ + Shikimate 5-phosphate in the cytosol. Shikimate kinase (EC 2.7.1.71), encoded by NZ_CP027002_1_2529 or NZ_CP027002_1_3122.
- Phosphoenolpyruvate + Shikimate 5-phosphate <-> 5-O-(1-Carboxyvinyl)-3-phosphoshikimate + Phosphate in the cytosol. 3-phosphoshikimate 1-carboxyvinyltransferase (EC 2.5.1.19), encoded by NZ_CP027002_1_1082.
- 5-O-(1-Carboxyvinyl)-3-phosphoshikimate -> Chorismate + Phosphate in the cytosol. Chorismate synthase (EC 4.2.3.5), encoded by NZ_CP027002_1_266.
- Chorismate + L-Glutamine -> Anthranilate + L-Glutamate + H+ + Pyruvate in the cytosol. Anthranilate synthase (EC 4.1.3.27), encoded by NZ_CP027002_1_2012 or NZ_CP027002_1_2013 or (NZ_CP027002_1_2012 and NZ_CP027002_1_2013).
- Anthranilate + 5-Phospho-alpha-D-ribose 1-diphosphate -> Diphosphate + N-(5-Phospho-D-ribosyl)anthranilate in the cytosol. Anthranilate phosphoribosyltransferase (EC 2.4.2.18), encoded by NZ_CP027002_1_2011 or NZ_CP027002_1_2012 or NZ_CP027002_1_2013.
- N-(5-Phospho-D-ribosyl)anthranilate -> 1-(2-Carboxyphenylamino)-1-deoxy-D-ribulose 5-phosphate in the cytosol. Phosphoribosylanthranilate isomerase (irreversible) (EC 5.3.1.24), encoded by NZ_CP027002_1_2009 or NZ_CP027002_1_2156.
- 1-(2-Carboxyphenylamino)-1-deoxy-D-ribulose 5-phosphate + H+ -> C'-(3-Indolyl)-glycerol 3-phosphate + CO2 + H2O in the cytosol. Indole-3-glycerol-phosphate synthase (EC 4.1.1.48), encoded by NZ_CP027002_1_2010.
- C'-(3-Indolyl)-glycerol 3-phosphate + L-Serine -> Glyceraldehyde 3-phosphate + H2O + L-Tryptophan in the cytosol. Tryptophan synthase (indoleglycerol phosphate) (EC 4.2.1.20), encoded by NZ_CP027002_1_2007 or NZ_CP027002_1_2008 or (NZ_CP027002_1_2007 and NZ_CP027002_1_2008).
- C'-(3-Indolyl)-glycerol 3-phosphate -> Glyceraldehyde 3-phosphate + Indole in the cytosol. Tryptophan synthase (indoleglycerol phosphate) (EC 4.2.1.20), encoded by NZ_CP027002_1_2007.
- Indole + L-Serine -> H2O + L-Tryptophan in the cytosol. Tryptophan synthase (indole) (EC 4.2.1.20), encoded by NZ_CP027002_1_2008.
- 2-Oxoglutarate + L-Phenylalanine <-> L-Glutamate + Phenylpyruvate in the cytosol. Phenylalanine transaminase (EC 2.6.1.9), encoded by NZ_CP027002_1_183 or NZ_CP027002_1_241 or NZ_CP027002_1_2505 or NZ_CP027002_1_2860 or NZ_CP027002_1_2878.
- 2-Oxoglutarate + L-Tyrosine <-> 3-(4-Hydroxyphenyl)pyruvate + L-Glutamate in the cytosol. Tyrosine transaminase (EC 2.6.1.1, 2.6.1.5, 2.6.1.57), encoded by NZ_CP027002_1_183 or NZ_CP027002_1_241 or NZ_CP027002_1_2505 or NZ_CP027002_1_2860 or NZ_CP027002_1_2878.
- Chorismate -> Prephenate in the cytosol. Chorismate mutase (EC 5.4.99.5), encoded by NZ_CP027002_1_3356 or NZ_CP027002_1_425.
- NAD+ + Prephenate -> 3-(4-Hydroxyphenyl)pyruvate + CO2 + NADH in the cytosol. Prephenate dehydrogenase (EC 1.3.1.12), encoded by NZ_CP027002_1_1081 or NZ_CP027002_1_1082.
- H+ + Prephenate -> CO2 + H2O + Phenylpyruvate in the cytosol. Prephenate dehydratase (EC 4.2.1.91), encoded by NZ_CP027002_1_425.
- NAD+ + Quinate <-> 3-Dehydroquinate + 2 H+ + NADH in the cytosol. Quinate dehydrogenase (EC 1.1.1.282), encoded by NZ_CP027002_1_1545.

Genes: NZ_CP027002_1_2011, NZ_CP027002_1_2012, NZ_CP027002_1_2013, NZ_CP027002_1_3356, NZ_CP027002_1_425, NZ_CP027002_1_266, NZ_CP027002_1_417, NZ_CP027002_1_3355, NZ_CP027002_1_1690, NZ_CP027002_1_2010, NZ_CP027002_1_183, NZ_CP027002_1_241, NZ_CP027002_1_2505, NZ_CP027002_1_2860, NZ_CP027002_1_2878, NZ_CP027002_1_1081, NZ_CP027002_1_1082, NZ_CP027002_1_2009, NZ_CP027002_1_2156, NZ_CP027002_1_1545, NZ_CP027002_1_3354, NZ_CP027002_1_2529, NZ_CP027002_1_3122, NZ_CP027002_1_2007, NZ_CP027002_1_2008